Roseibium_suaedae (AuReMe/HoloInteract): lipoprotein posttranslational modification
Organism: Roseibium suaedae
4 reactions and 4 genes.

1. prolipoprotein diacylglyceryl transferase
   a [prolipoprotein]-L-cysteine + a phosphatidylglycerol => a [prolipoprotein]-S-1,2-diacyl-sn-glyceryl-L-cysteine + sn-glycerol 1-phosphate + H+  (cytosol)
   Genes: BUA94_RS11365

2. signal peptidase II
   a [prolipoprotein]-S-1,2-diacyl-sn-glyceryl-L-cysteine + H2O => an (S-diacyl-sn-glyceryl)-L-cysteinyl-[apolipoprotein] + a lipoprotein signal peptide  (cytosol)
   Genes: BUA94_RS03000

3. apolipoprotein N-acyltransferase
   an (S-diacyl-sn-glyceryl)-L-cysteinyl-[apolipoprotein] + a phosphoglyceride => an N-acyl-(S-diacyl-sn-glyceryl)-L-cysteinyl-[lipoprotein] + a 1-lysophospholipid + H+  (cytosol)
   Genes: BUA94_RS00555

4. signal peptide peptidase SppA
   a lipoprotein signal peptide + H2O => a peptide  (cytosol)
   Genes: BUA94_RS01110

Genes: BUA94_RS03000, BUA94_RS00555, BUA94_RS11365, BUA94_RS01110